filtered-Reactions.tbl (DriesClose/Validation-PaRMMoSaHN): ethylmalonyl-CoA pathway
Organism: an organism or community that the file does not name
11 reactions and 3 genes.

reaction | equation | compartment | EC | gene rule | PMID
Acetyl-CoA:acetyl-CoA C-acetyltransferase | 2 Acetyl-CoA <-> CoA + Acetoacetyl-CoA | cytosol | 2.3.1.16, 2.3.1.9 | EABAIN_08110 or EABAIN_09725 | -
(R)-3-Hydroxybutanoyl-CoA:NADP+ oxidoreductase | H+ + NADPH + Acetoacetyl-CoA -> NADP + (R)-3-Hydroxybutanoyl-CoA | cytosol | 1.1.1.36 | EABAIN_04195 | -
(S)-3-Hydroxybutanoyl-CoA:NADP+ oxidoreductase | 2 H+ + NADPH + Acetoacetyl-CoA -> NADP + 3-Hydroxybutanoyl-CoA | cytosol | 1.1.1.36 | EABAIN_04195 | -
3_Hydroxybutyryl_CoA_reductase | NAD + M_3_Hydroxybutyryl_CoA <-> 2 H+ + NADH + Acetoacetyl-CoA | cytosol | 1.1.1.36 | EABAIN_04195 | -
butanoyl-CoA:acetyl-CoA C-butanoyltransferase | Acetyl-CoA + Butyryl-CoA <-> CoA + 3-Oxohexanoyl-CoA | cytosol | 2.3.1.9, 2.3.1.16 | EABAIN_08110 or EABAIN_09725 | -
(3R)-3-Hydroxyacyl-CoA:NADP+ oxidoreductase | H+ + NADPH + 3-Oxohexanoyl-CoA <-> NADP + (R)-Hydroxyhexanoyl-CoA | cytosol | 1.1.1.36 | EABAIN_04195 | -
(3R)-3-Hydroxyacyl-CoA:NADP+ oxidoreductase | NADP + (R)-3-Hydroxyacyl-CoA <-> H+ + NADPH + 3-Oxoacyl-CoA | cytosol | 1.1.1.36 | EABAIN_04195 | -
(3R)-3-Hydroxyacyl-CoA:NADP+ oxidoreductase | H+ + NADPH + 3-Oxodecanoyl-CoA <-> NADP + (R)-Hydroxydecanoyl-CoA | cytosol | 1.1.1.36 | EABAIN_04195 | -
(R)-Hydroxyacyl-CoA:NADP oxidoreductase | H+ + NADPH + 3-Oxododecanoyl-CoA <-> NADP + (R)-3-Hydroxydodecanoyl-CoA | cytosol | 1.1.1.36 | EABAIN_04195 | -
(3R)-3-Hydroxyacyl-CoA:NADP+ oxidoreductase | H+ + NADPH + 3-Oxotetradecanoyl-CoA <-> NADP + (R)-3-hydroxytetradecanoyl-coa | cytosol | 1.1.1.36 | EABAIN_04195 | -
(3R)-3-Hydroxyacyl-CoA:NADP+ oxidoreductase | H+ + NADPH + 3-Oxooctanoyl-CoA <-> NADP + (R)-Hydroxyoctanoyl-CoA | cytosol | 1.1.1.36 | EABAIN_04195 | -

Genes: EABAIN_08110, EABAIN_09725, EABAIN_04195